A KEGG organism pathway
Organism: Staphylococcus aureus MS4 (Prokaryotes > Bacteria > Bacilli > Staphylococcus)
Derived from the reference map by orthology, which does not show that the pathway is active here.

Reactions
Catechol => 2-Hydroxymuconate semialdehyde. Catechol + Oxygen <=> 2-Hydroxymuconate semialdehyde (R00816, EC 1.13.11.2). Catalysed by catechol 2,3-dioxygenase: NI36_05795, NI36_12600.
2-Hydroxymuconate <=> gamma-Oxalocrotonate (R03966, EC 5.3.2.6). Catalysed by 4-oxalocrotonate tautomerase: NI36_06725.
3-Oxoadipyl-CoA => Succinyl-CoA + Acetyl-CoA. Succinyl-CoA + Acetyl-CoA <=> CoA + 3-Oxoadipyl-CoA (R00829, EC 2.3.1.16). Catalysed by acetyl-CoA acyltransferase: NI36_01040.
3-Hydroxypimeloyl-CoA => 3-Oxopimeloyl-CoA. 3-Hydroxypimeloyl-CoA + NAD+ <=> 3-Oxopimeloyl-CoA + NADH + H+ (R05305, EC 1.1.1.35). Catalysed by 3-hydroxyacyl-CoA dehydrogenase: NI36_01045.
3-Oxopimeloyl-CoA => Glutaryl-CoA. 3-Oxopimeloyl-CoA + CoA <=> Glutaryl-CoA + Acetyl-CoA (R05586, EC 2.3.1.16). Catalysed by acetyl-CoA acyltransferase: NI36_01040.
Glutaryl-CoA => Crotonoyl-CoA. Glutaryl-CoA + Electron-transferring flavoprotein <=> Crotonoyl-CoA + Reduced electron-transferring flavoprotein + CO2 (R02488, EC 1.3.8.6). Catalysed by glutaryl-CoA dehydrogenase: NI36_01050.
Acetoacetyl-CoA => Acetyl-CoA. 2 Acetyl-CoA <=> CoA + Acetoacetyl-CoA (R00238, EC 2.3.1.16, 2.3.1.9). Catalysed by acetyl-CoA C-acetyltransferase: NI36_01680, NI36_02865; acetyl-CoA acyltransferase: NI36_01040.
3-Sulfocatechol => 2-Hydroxymuconate. 3-Sulfocatechol + Oxygen + H2O <=> 2-Hydroxymuconate + Sulfite (R07795, EC 1.13.11.2). Catalysed by catechol 2,3-dioxygenase: NI36_05795, NI36_12600.

Name of this pathway: Benzoate degradation - Staphylococcus aureus MS4
KEGG pathway sams00362
Class: Metabolism > Xenobiotics biodegradation and metabolism
